A KEGG organism pathway
Organism: Streptomyces sp. CNQ-509 (Prokaryotes > Bacteria > Actinomycetota > Streptomyces)
Projected from a reference pathway through KEGG orthologs, so not all of it need apply to this organism.

## Genes
* AA958_09985: single-stranded DNA-binding protein [K03111]
* AA958_16075: single-stranded DNA-binding protein [K03111]
* AA958_16225: recombinase RecF [K03629]
* AA958_09210: DNA recombination protein RecO [K03584]
* AA958_14685: recombinase RecR [K06187]
* AA958_26660: recombinase RecA [K03553]
* AA958_06015: DNA polymerase I [K02335; EC 2.7.7.7]
* AA958_03295: ATP-dependent DNA helicase RuvA [K03550]
* AA958_03290: ATP-dependent DNA helicase RuvB [K03551; EC 5.6.2.4]
* AA958_03300: Holliday junction resolvase [K01159; EC 3.1.21.10]
* AA958_25815: ATP-dependent DNA helicase RecG [K03655; EC 5.6.2.4]
* AA958_10220: helicase [K03581; EC 3.1.11.5]
* AA958_06445: DNA polymerase III subunit alpha [K02337; EC 2.7.7.7]
* AA958_33675: DNA polymerase III subunit alpha [K02337; EC 2.7.7.7]
* AA958_16215: DNA polymerase III subunit beta [K02338; EC 2.7.7.7]
* AA958_14695: DNA polymerase III subunit gamma/tau [K02343; EC 2.7.7.7]
* AA958_09400: hypothetical protein [K02340; EC 2.7.7.7]
* AA958_14210: DNA polymerase III subunit delta' [K02341; EC 2.7.7.7]
* AA958_03385: DNA polymerase III subunit epsilon [K02342; EC 2.7.7.7]
* AA958_05195: DNA polymerase III subunit epsilon [K02342; EC 2.7.7.7]
* AA958_28035: DNA polymerase III subunit epsilon [K02342; EC 2.7.7.7]
* AA958_03070: primosome assembly protein PriA [K04066; EC 5.6.2.4]

Name of this pathway: Homologous recombination - Streptomyces sp. CNQ-509
KEGG pathway strc03440
Class: Genetic Information Processing > Replication and repair
